glycogen degradation I in an organism or community that the file does not name
Subsystem of 1_base (AuReMe/MeneVal), a genome-scale metabolic model of an organism or community that the file does not name. It holds 8 reactions and 16 genes.

reaction | equation | compartment | EC | gene rule | PMID
Maltodextrin phosphorylase | a glycogen + phosphate → an α-limit dextrin + α-D-glucopyranose 1-phosphate | cytosol | - | (c4215) or (c4194) | -
RXN0-5146 | an α-limit dextrin + H2O → maltotetraose + a debranched α-limit dextrin | cytosol | - | c4218 | -
RXN-21092 | a debranched α-limit dextrin + phosphate → maltotriose + α-D-glucopyranose 1-phosphate | cytosol | - | (c4215) or (c4194) | -
Phosphoglucomutase | α-D-glucopyranose 1-phosphate ⇌ D-glucopyranose 6-phosphate | cytosol | - | (c0775) or (c3932) | -
4-alpha-glucanotransferase | maltotetraose + D-glucopyranose ⇌ maltotriose + maltose | cytosol | - | c4193 | -
Maltodextrin glucosidase | maltotriose + H2O → maltose + D-glucopyranose | cytosol | - | (c4497 and c4489) or (c0513) | -
Glucokinase | D-glucopyranose + ATP → D-glucopyranose 6-phosphate + ADP + H+ | cytosol | - | (c1394) or (c1657) or (c2927) or (c3976) or (c1658) or (c0751) or (c1985) | -
RXN0-5182 | maltotetraose + phosphate → maltotriose + α-D-glucopyranose 1-phosphate | cytosol | - | (c4215) or (c4194) | -